Bile acid metabolism in Lactobacillus helveticus DPC 4571
Subsystem of AGORA2 Lactobacillus helveticus DPC 4571, a genome-scale metabolic model of Lactobacillus helveticus DPC 4571, version 2.01. It holds 4 reactions and 2 genes.
Reactions are grouped by the subsystem they have in other AGORA2 strains.

- glycochenodeoxycholate + Water → chenodeoxycholate + Glycine + proton in the extracellular. Glycochenodeoxycholate hydrolysis by bile salt hydrolase (EC 3.5.1.24), encoded by 405566.6.991.peg or 405566.6.992.peg.
- glycocholate + Water → Cholate + Glycine + proton in the extracellular. Glycocholate hydrolysis by bile salt hydrolase (EC 3.5.1.24), encoded by 405566.6.991.peg or 405566.6.992.peg.
- Water + taurochenodeoxycholate → chenodeoxycholate + proton + Taurine in the extracellular. Taurochenodeoxycholate hydrolysis by bile salt hydrolase (EC 3.5.1.24, EC 3.5.1.74), encoded by 405566.6.991.peg or 405566.6.992.peg.
- Water + taurocholate → Cholate + proton + Taurine in the extracellular. Taurocholate hydrolysis by bile salt hydrolase (EC 3.5.1.24), encoded by 405566.6.991.peg or 405566.6.992.peg.

Genes: 405566.6.991.peg, 405566.6.992.peg